Path2Models BMID000000141396: Phenylalanine metabolism
Organism: Liberibacter asiaticus (strain psy62)
4 reactions and 1 gene.
The model assigns no subsystems; reactions are grouped by the KEGG pathway of their KEGG reaction, so a group may be only a fragment of its pathway. Arrows are two-way because the pipeline did not curate directions.

1. L-Phenylalanine:2-oxoglutarate aminotransferase, EC 2.6.1.1, 2.6.1.24, 2.6.1.42, 2.6.1.5, 2.6.1.57, 2.6.1.58, 2.6.1.60, 2.6.1.7, 2.6.1.9
   2-oxoglutarate + L-phenylalanine <=> keto-phenylpyruvate + L-glutamate  (intracellular)
   Genes: CLIBASIA_02445
   KEGG R00694

2. L-phenylalanine:NAD+ oxidoreductase (deaminating), EC 1.4.1.20, 1.4.1.9
   H2O + NAD(+) + L-phenylalanine <=> H(+) + NADH(2-) + NH4(+) + keto-phenylpyruvate  (intracellular)
   Genes: CLIBASIA_02445
   KEGG R00688

3. L-Phenylalanine:oxygen oxidoreductase (deaminating), EC 1.4.3.2
   H2O + dioxygen + L-phenylalanine <=> NH4(+) + keto-phenylpyruvate + hydrogen peroxide  (intracellular)
   Genes: CLIBASIA_02445
   KEGG R00689

4. L-phenylalanine:pyruvate aminotransferase, EC 2.6.1.58
   pyruvate + L-phenylalanine <=> keto-phenylpyruvate + L-alanine zwitterion  (intracellular)
   Genes: CLIBASIA_02445
   KEGG R00692